phaeogem Phytophthora infestans: Reactions with no subsystem (part 3 of 8)
Organism: Phytophthora infestans
1019 reactions and 3330 genes.

reaction | equation | compartment | EC | gene rule | PMID
RXN-14409 | aldehydo-D-galactose <=> Galactose | cytosol | - | - | -
beta-D-mannosidase | a β-D-mannoside + H2O => β-D-mannopyranose + a non glycosylated sugar acceptor | cytosol | - | (PITG_02785T0 and PITG_02786T0) or (PITG_01471T0) or (PITG_00551T0 and PITG_21515T0) or (PITG_11869T0) or (PITG_09192T0) | -
3.2.1.35-RXN | hyaluronan + H2O => hyaluronate | cytosol | - | PITG_06619T0 | -
N-acetyl-alpha-D-glucosaminidase | an N-acetyl-α-D-glucosaminide + H2O => N-Acetyl-D-glucosamine + a non glycosylated sugar acceptor | cytosol | - | PITG_10050T0 and PITG_10027T0 | -
Gal-T | N-Acetyl-D-glucosamine + UDP-α-D-galactose => β-D-galactosyl-(1→4)-N-acetyl-D-glucosamine + UDP + H+ | cytosol | - | PITG_07310T0 | -
5-keto-D-fructose reductase (NADP+) | N-Acetyl-D-glucosamine + ATP => N-acetyl-α-D-glucosamine 1-phosphate + ADP + H+ | cytosol | - | PITG_02866T0 | -
1,3-(1,3,1,4)-beta-D-glucan 3(4)-glucanohydrolase | a β-D-glucan with a C3-substituted glucose + H2O => 2 a β-D glucan | cytosol | - | (PITG_11050T0 and PITG_03509T0 and PITG_03512T0 and PITG_13571T0 and PITG_10999T0 and PITG_13567T0 and PITG_03554T0 and PITG_03750T0 and PITG_03535T0 and PITG_11052T0 and PITG_13569T0 and PITG_03533T0 and PITG_13322T0 and PITG_03511T0) or (PITG_14173T0) or (PITG_11050T0 and PITG_03509T0 and PITG_03512T0 and PITG_13571T0 and PITG_10999T0 and PITG_13567T0 and PITG_03554T0 and PITG_03750T0 and PITG_03535T0 and PITG_11052T0 and PITG_13569T0 and PITG_03533T0 and PITG_14173T0 and PITG_13322T0 and PITG_03511T0) or (PITG_13566T0) or (PITG_22486T0) or (PITG_13572T0) or (PITG_13570T0) or (PITG_03508T0) | -
arabinogalactan 4-beta-D-galactanohydrolase | a type I plant arabinogalactan + H2O => (1→4)-β-D-galactotetraose | cytosol | - | (PITG_09907T0) or (PITG_09906T0) or (PITG_09910T0) | -
N,N'-diacetylchitobiosyl beta-N-acetylglucosaminidase | a glycopeptide-D-mannosyl-N4-(N-acetyl-D-glucosaminyl)2-asparagine + H2O => N-acetyl-D-glucosamine-asparagine + a glycopeptide-D-mannosyl-N4-N-acetyl-D-glucosamine | cytosol | - | PITG_06864T0 | -
1,5-alpha-L-arabinan 1,5-alpha-L-arabinanohydrolase | an L-arabinan + H2O => an α(1,5)-L-arabinan | cytosol | - | (PITG_09476T0) or (PITG_09470T0) or (PITG_09469T0) | -
alpha-L-arabinan arabinofuranohydrolase | an α(1,5)-L-arabinan + H2O => α-L-arabinofuranose + an α(1,5)-L-arabinan | cytosol | - | (PITG_22758T0) or (PITG_08027T0 and PITG_19729T0) or (PITG_10369T0 and PITG_19592T0) | -
3-methyladenine DNA glycosylase II | an alkylated DNA + H2O => a DNA containing an apurinic/apyrimidinic site + an alkylated nucleobase | cytosol | - | PITG_08299T0 | -
oxidized purine nucleobase lesion DNA N-glycosylase | a ring-opened 7-methylguanine in DNA + H2O => 2,6-diamino-4-hydroxy-5-(N-methyl)formamidopyrimidine + a 5'-phospho-[DNA] + a [DNA]-nucleotide-3'-phosphate + 4-oxo-2-pentenal + 2 H+ | cytosol | - | (PITG_08959T0) or (PITG_11082T0) | -
cis-stilbene-oxide hydrolase | cis-stilbene oxide + H2O => (1R,2R)-1,2-diphenylethane-1,2-diol | cytosol | - | (PITG_11920T0 and PITG_11921T0 and PITG_11922T0 and PITG_15955T0 and PITG_15956T0) or (PITG_11458T0) | -
3.4.11.1-RXN | a peptide with an N-terminal Xaa-L-proline + H2O => a proteinogenic amino acid + a peptide with an N-terminal L-proline + H+ | cytosol | - | (PITG_03203T0) or (PITG_03906T0 and PITG_17637T0) or (PITG_04875T0) or (PITG_07955T0) or (PITG_08392T0) or (PITG_04838T0) or (PITG_01206T0) | -
Pro-X aminopeptidase | a peptide with an N-terminal L-proline + H2O => L-proline + a peptide | cytosol | - | PITG_06896T0 | -
L-methionine aminopeptidase | a peptide with an N-terminal L-methionine + H2O => L-methionine + a peptide | cytosol | - | (PITG_13658T0) or (PITG_12220T0 and PITG_12211T0) | -
D-aminopeptidase | a peptide with an N-terminal D-amino acid + H2O => a peptide + a D-amino acid | cytosol | - | PITG_20211T0 | -
D-amino-acid oxidase | a D-amino acid + H2O + dioxygen => a 2-oxo carboxylate + ammonium + hydrogen peroxide | cytosol | - | PITG_08125T0 and PITG_08135T0 and PITG_08118T0 and PITG_08110T0 | -
3.4.11.2-RXN | a peptide with an N-terminal L-alanine + H2O => L-alanine + a peptide | cytosol | - | PITG_01619T0 and PITG_01616T0 | -
3.4.21.92-RXN | a peptide with an N-terminal L-aspartate + H2O => L-aspartate + a peptide | cytosol | - | (PITG_02054T0) or (PITG_02114T0) | -
aspartate-tRNA(Asn) ligase | a tRNAAsx + L-aspartate + ATP => an L-aspartyl-[tRNAAsx] + diphosphate + AMP | cytosol | - | PITG_18303T0 | -
3.4.21.92-RXN | a peptide with an N-terminal L-arginine + H2O => L-arginine + a peptide | cytosol | - | (PITG_03837T0) or (PITG_21284T0) or (PITG_15392T0) or (PITG_16020T0) or (PITG_15413T0) or (PITG_21860T0) | -
ATP:L-arginine N-phosphotransferase | L-arginine + ATP <=> H+ + Nω-phospho-L-arginine + ADP | cytosol | - | PITG_13551T0 | -
3.4.11.1-RXN | a peptide with an N-terminal Xaa-L-proline + H2O => a proteinogenic amino acid + a peptide with an N-terminal L-proline + H+ | cytosol | - | (PITG_03203T0) or (PITG_04875T0) or (PITG_03906T0 and PITG_17637T0) or (PITG_07955T0) or (PITG_08392T0) or (PITG_01206T0) | -
dipeptidyl-peptidase | a dipeptidyl-peptidase I substrate + H2O => a dipeptide + a peptide + 2 H+ | cytosol | - | (PITG_08570T0) or (PITG_12259T0 and PITG_16055T0) or (PITG_12482T0) or (PITG_08570T0 and PITG_12482T0) or (PITG_12099T0) or (PITG_11592T0) | -
TPP | a tripeptidyl-peptidase II substrate + H2O => a tripeptide + a peptide + 2 H+ | cytosol | - | (PITG_04457T0) or (PITG_03813T0) | -
PepX | a Xaa-Pro dipeptidyl-peptidase substrate + H2O => a dipeptide with a C-terminal L-proline + a peptide | cytosol | - | PITG_11592T0 | -
X-Pro dipeptidase | a dipeptide with a C-terminal L-proline + H2O => a proteinogenic amino acid + L-proline | cytosol | - | (PITG_07955T0) or (PITG_00027T0) | -
dipeptidyl-peptidase | a dipeptidyl-peptidase II substrate + H2O => a dipeptide + a peptide + 2 H+ | cytosol | - | (PITG_12259T0 and PITG_16055T0) or (PITG_12482T0) or (PITG_08570T0) or (PITG_12259T0 and PITG_16055T0 and PITG_16360T0) or (PITG_08570T0 and PITG_12482T0) or (PITG_12099T0) or (PITG_11592T0) | -
dipeptidyl-peptidase | a dipeptidyl-peptidase III substrate + H2O => a peptide + a dipeptide + 2 H+ | cytosol | - | (PITG_12259T0 and PITG_16055T0) or (PITG_12482T0) or (PITG_08570T0) or (PITG_08570T0 and PITG_12482T0) or (PITG_12099T0) or (PITG_11592T0) | -
dipeptidyl-peptidase | a dipeptidyl-peptidase IV substrate + H2O => a dipeptide + a peptide + 2 H+ | cytosol | - | (PITG_11193T0) or (PITG_08570T0) or (PITG_10932T0) or (PITG_12259T0 and PITG_16055T0) or (PITG_12482T0) or (PITG_08570T0 and PITG_12482T0) or (PITG_12099T0) or (PITG_11592T0) | -
TPP | a tripeptidyl-peptidase I substrate + H2O => a peptide + 2 H+ + a tripeptide | cytosol | - | (PITG_04457T0) or (PITG_13421T0 and PITG_03813T0) or (PITG_03813T0) or (PITG_13421T0) or (PITG_08694T0) | -
dipeptidyl carboxypeptidase | a peptidyl-dipeptidase Dcp substrate + H2O => a peptide + a dipeptide | cytosol | - | PITG_02711T0 | -
PCP | a lysosomal Pro-Xaa carboxypeptidase substrate + H2O => a peptide with a C-terminal L-proline + a proteinogenic amino acid | cytosol | - | (PITG_12259T0 and PITG_16055T0 and PITG_16360T0) or (PITG_12259T0 and PITG_16055T0) or (PITG_07571T0) or (PITG_09405T0) | -
3.4.11.1-RXN | a carboxypeptidase C substrate + H2O => a peptide + a proteinogenic amino acid | cytosol | - | (PITG_01447T0) or (PITG_11524T0 and PITG_11525T0) or (PITG_03409T0) or (PITG_04724T0) | -
CPM | a [peptide]-with a C-terminal L-arginine + H2O => a peptide + L-arginine | cytosol | - | (PITG_02136T0) or (PITG_07828T0) or (PITG_22288T0 and PITG_20187T0) or (PITG_02213T0) or (PITG_03905T0 and PITG_17638T0) or (PITG_04724T0) or (PITG_07149T0) | -
Folatepolyglutamate(n) | a [protein] with C-terminal α-L-glutamate + H2O => a peptide + L-glutamate | cytosol | - | (PITG_09598T0) or (PITG_01436T0) or (PITG_00288T0 and PITG_00291T0) or (PITG_12824T0 and PITG_12818T0 and PITG_00289T0 and PITG_00273T0) or (PITG_00273T0) or (PITG_12824T0 and PITG_12818T0 and PITG_00289T0) or (PITG_16977T0) | -
3.4.21.92-RXN | a cathepsin X substrate + H2O => an L-amino acid + a peptide | cytosol | - | (PITG_10885T0) or (PITG_00245T0 and PITG_00248T0) or (PITG_07349T0) or (PITG_00395T0) or (PITG_02423T0) or (PITG_00588T0) or (PITG_12041T0 and PITG_16276T0) or (PITG_17314T0 and PITG_06926T0 and PITG_06927T0 and PITG_06928T0 and PITG_21621T0 and PITG_08784T0) or (PITG_03020T0) or (PITG_13074T0) or (PITG_22022T0) or (PITG_03414T0) or (PITG_03415T0) or (PITG_00238T0) or (PITG_03416T0) or (PITG_12916T0) or (PITG_02474T0) or (PITG_20589T0) | -
3.4.21.92-RXN | a chymotrypsin substrate + H2O => a peptide + a peptide | cytosol | - | (PITG_02710T0) or (PITG_02700T0) or (PITG_21623T0) or (PITG_02708T0) or (PITG_15307T0) or (PITG_02704T0) or (PITG_02702T0) or (PITG_02707T0) or (PITG_08648T0) | -
rhomboid protease | H2O + type-1 transmembrane proteins => cleaved type-1 transmembrane proteins | cytosol | - | (PITG_01641T0) or (PITG_15889T0) | -
3.4.21.92-RXN | a trypsin substrate + H2O => a peptide + a peptide | cytosol | - | PITG_06326T0 and PITG_02706T0 | -
C3 convertase | H2O + a complement 5 α chain => a C5a anaphylatoxin + a complement C5 α' chain | cytosol | - | PITG_13497T0 | -
actase | a fibrin + H2O => a peptide + a peptide | cytosol | - | (PITG_18900T0) or (PITG_07536T0 and PITG_07537T0 and PITG_07522T0 and PITG_10701T0 and PITG_10705T0 and PITG_10704T0 and PITG_20447T0 and PITG_10702T0 and PITG_10695T0 and PITG_07521T0 and PITG_10703T0 and PITG_16315T0 and PITG_07523T0) or (PITG_09824T0) or (PITG_09851T0) or (PITG_04478T0) | -
68000-M signalpeptide hydrolase | an oligopeptide + H2O => 2 a peptide | cytosol | - | (PITG_03118T0) or (PITG_12099T0) or (PITG_17550T0) | -
Escherichia coli leader peptidase | a peptide with a leader sequence + H2O => a peptide + a leader sequence | cytosol | - | (PITG_03199T0) or (PITG_17929T0) or (PITG_01580T0) | -
3.4.22.54-RXN | a calpain-3 substrate + H2O => 2 a peptide + 2 H+ | cytosol | - | PITG_11712T0 and PITG_11112T0 | -
Smt3-protein conjugate proteinase | H2O + a small ubiquitin-like modifier (SUMO) propeptide => a mature small ubiquitin-like modifier (SUMO) peptide | cytosol | - | (PITG_18649T0) or (PITG_13913T0) or (PITG_20598T0 and PITG_22453T0) or (PITG_00397T0) or (PITG_02002T0) or (PITG_14392T0) or (PITG_13724T0) or (PITG_13724T0 and PITG_13913T0) or (PITG_20943T0 and PITG_17482T0 and PITG_12856T0 and PITG_00319T0 and PITG_15977T0 and PITG_10111T0 and PITG_20587T0 and PITG_18226T0 and PITG_04365T0 and PITG_15474T0 and PITG_23338T0 and PITG_10552T0 and PITG_11793T0 and PITG_21586T0 and PITG_21148T0 and PITG_15230T0 and PITG_23319T0 and PITG_21673T0 and PITG_10100T0 and PITG_05803T0 and PITG_05162T0 and PITG_04498T0) or (PITG_01235T0) or (PITG_17695T0) or (PITG_00966T0) | -
68000-M signalpeptide hydrolase | H2O + an oligopeptide => 2 a peptide | cytosol | - | PITG_08599T0 | -
IDE | an insulysin substrate + H2O => 2 a peptide + 2 H+ | cytosol | - | (PITG_17057T0 and PITG_08991T0) or (PITG_17056T0) or (PITG_16759T0 and PITG_01569T0) | -
MPP | a mitochondrial preprotein including a mitochondrial targeting sequence + H2O => an MPP-processed mitochondrial protein + a peptide | cytosol | - | (PITG_03235T0) or (PITG_20378T0) or (PITG_03598T0) or (PITG_00203T0) or (PITG_04726T0) | -
MIP | an MPP-processed mitochondrial protein + H2O => an octapeptide + a fully-processed mitochondrial protein | cytosol | - | (PITG_08197T0) or (PITG_03459T0) or (PITG_08599T0) | -
Icp55 | an MPP-processed mitochondrial protein + H2O => a fully-processed mitochondrial protein + a peptide | cytosol | - | PITG_01206T0 | -
68000-M signalpeptide hydrolase | H2O + an oligopeptide => 2 a peptide | cytosol | - | (PITG_19402T0) or (PITG_02711T0) | -
ECE-1 | H2O + big endothelin => endothelin 1 + a peptide | cytosol | - | (PITG_10317T0 and PITG_09870T0 and PITG_08425T0) or (PITG_17910T0) | -
N-formyl-L-methionylaminoacyl-tRNA amidohydrolase | H2O + an N-formyl-L-methionylaminoacyl-tRNA => a L-methionylaminoacyl-tRNA + formate | cytosol | - | PITG_11468T0 | -
Formyl-L-methionyl peptide amidohydrolase | a [protein] N-terminal-formyl-L-methionine + H2O => an N-terminal L-methionyl-[protein] + formate | cytosol | - | PITG_11468T0 | -
3.5.5.1-RXN | a nitrile + 2 H2O => a carboxylate + ammonium | cytosol | - | PITG_05539T0 | -
bis(5'-nucleosyl)-tetraphosphatase (asymmetrical) | P1,P4-bis(5'-guanosyl) tetraphosphate + H2O => GTP + GMP + 2 H+ | cytosol | - | PITG_01762T0 | -
DIPP | H2O + a pyrophosphate-containing inositol phosphate => phosphate + a myo-inositol-polyphosphate | cytosol | - | (PITG_02780T0) or (PITG_19405T0) or (PITG_12347T0) or (PITG_15728T0) or (PITG_06308T0) or (PITG_05846T0) or (PITG_15679T0) or (PITG_06535T0) or (PITG_15732T0) | -
ATP phosphohydrolase (phospholipid-flipping) | a phospholipid [extracellular] + ATP [cytosol] + H2O [cytosol] => a phospholipid [cytosol] + ADP [cytosol] + phosphate [cytosol] + H+ [cytosol] | several | - | (PITG_17262T0) or (PITG_14623T0) or (PITG_00481T0) or (PITG_01955T0) or (PITG_07943T0) or (PITG_13604T0 and PITG_11159T0) or (PITG_03740T0) or (PITG_08529T0) or (PITG_15267T0) or (PITG_07455T0) or (PITG_03291T0) or (PITG_15139T0) or (PITG_11085T0) or (PITG_13395T0) | -
PDAT | a 1,2-diacyl-sn-glycerol + a phospholipid => a triacyl-sn-glycerol + a lysophospholipid | cytosol | - | (PITG_11965T0) or (PITG_09284T0) or (PITG_06892T0) | -
RXN-21069 | a lysophospholipid + H2O => a carboxylate + a glycerophosphodiester + H+ | cytosol | - | (PITG_12316T0) or (PITG_21995T0 and PITG_09954T0 and PITG_03002T0 and PITG_19790T0 and PITG_02766T0) or (PITG_22946T0 and PITG_22947T0) | -
Potassium ABC transporter | H2O [cytosol] + K+ [extracellular] + ATP [cytosol] + H+ [cytosol] => ADP [cytosol] + phosphate [cytosol] + H+ [cytosol] + K+ [cytosol] | several | - | (PITG_14384T0) or (PITG_16061T0) | -
ABC-type vitamin B12 transporter | ATP [cytosol] + a Coα-[α-(5,6-dimethylbenzimidazolyl)]-cobamide [extracellular] + H2O [cytosol] => a Coα-[α-(5,6-dimethylbenzimidazolyl)]-cobamide [cytosol] + phosphate [cytosol] + ADP [cytosol] | several | - | PITG_19127T0 | -
ABC-type manganese transporter | ATP [cytosol] + H2O [cytosol] + Mn2+ [extracellular] => ADP [cytosol] + phosphate [cytosol] + H+ [cytosol] + Mn2+ [cytosol] | several | - | (PITG_13235T0) or (PITG_00237T0) | -
RXN-18154 | 4 Mn2+ + 2 dioxygen + 4 H2O => 4 MnIVO2 + 8 H+ | cytosol | - | PITG_17302T0 and PITG_17323T0 and PITG_17303T0 | -
ABC-type guanine transporter | ATP [cytosol] + guanine [cytosol] + H2O [cytosol] => ADP [cytosol] + guanine [extracellular] + phosphate [cytosol] + H+ [cytosol] | several | - | PITG_04296T0 and PITG_04289T0 and PITG_04261T0 and PITG_04295T0 and PITG_18289T0 and PITG_04293T0 | -
ABC-type peptide transporter | an antigen peptide [cytosol] + H2O [cytosol] + ATP [cytosol] => an antigen peptide [extracellular] + phosphate [cytosol] + ADP [cytosol] + H+ [cytosol] | several | - | (PITG_12318T0) or (PITG_02697T0) or (PITG_04646T0) | -
Puromycin efflux  via ABC system | ATP [cytosol] + a xenobiotic [cytosol] + H2O [cytosol] => ADP [cytosol] + phosphate [cytosol] + a xenobiotic [extracellular] | several | - | (PITG_05217T0) or (PITG_05206T0 and PITG_05218T0 and PITG_19659T0 and PITG_19496T0 and PITG_05204T0 and PITG_19658T0 and PITG_05205T0 and PITG_05203T0 and PITG_05211T0 and PITG_05219T0) or (PITG_13590T0) | -
ATPase, cytosolic | H+ [cytosol] + ATP [cytosol] + H2O [cytosol] => 2 H+ [extracellular] + ADP [cytosol] + phosphate [cytosol] | several | - | (PITG_12141T0) or (PITG_17747T0) or (PITG_00693T0) or (PITG_03344T0) or (PITG_02046T0 and PITG_02045T0) or (PITG_09796T0 and PITG_10219T0) or (PITG_06118T0) or (PITG_13301T0) or (PITG_17919T0 and PITG_17921T0) or (PITG_17921T0 and PITG_17919T0 and PITG_00693T0) or (PITG_11789T0) | -
ATP phosphohydrolase (Na+/K+-exchanging) | 2 K+ [extracellular] + 3 Na+ [cytosol] + H2O [cytosol] + ATP [cytosol] => phosphate [cytosol] + ADP [cytosol] + H+ [cytosol] + 2 K+ [cytosol] + 3 Na+ [extracellular] | several | - | (PITG_14384T0) or (PITG_16061T0) | -
microtubule severing ATPase | a microtubule + ATP + H2O => an α/β tubulin heterodimer + ADP + phosphate + H+ | cytosol | - | (PITG_07808T0) or (PITG_12195T0 and PITG_06132T0) or (PITG_18632T0) or (PITG_03275T0) | -
Guanosine 3',5'-cyclic phosphate 5'-nucleotidohydrolase | cyclic-GMP + H2O => H+ + GMP | cytosol | - | (PITG_18859T0) or (PITG_00939T0) or (PITG_05461T0) or (PITG_01566T0 and PITG_01568T0) or (PITG_00491T0) or (PITG_03830T0) or (PITG_17906T0 and PITG_00491T0) or (PITG_11593T0) or (PITG_00845T0) | -
D-dopachrome carboxy-lyase | D-dopachrome + H+ => 5,6-dihydroxyindole + CO2 | cytosol | - | (PITG_16205T0 and PITG_16206T0) or (PITG_12864T0) or (PITG_05354T0) or (PITG_16177T0) | -
1-Aminocyclopropane-1-carboxylate endolyase (deaminating) | 1-aminocyclopropane-1-carboxylate + H2O => ammonium + 2-oxobutanoate | cytosol | - | (PITG_21174T0 and PITG_03814T0) or (PITG_05347T0) or (PITG_06777T0) | -
N-cyclohexylformamide hydro-lyase | H2O + cyclohexyl-isocyanide => N-cyclohexylformamide | cytosol | - | PITG_04041T0 | -
2,3-diaminopropanoate ammonia-lyase | 2,3-diaminopropanoate + H2O => 2 ammonium + pyruvate | cytosol | - | PITG_08581T0 | -
Protein disulfide isomerase | a protein with incorrect disulfide bonds => a protein with correct disulfide bonds | cytosol | - | (PITG_03468T0) or (PITG_07843T0) or (PITG_21378T0) or (PITG_03911T0 and PITG_21551T0 and PITG_14917T0 and PITG_03910T0 and PITG_21552T0 and PITG_03909T0 and PITG_21553T0) or (PITG_10416T0) or (PITG_10972T0) or (PITG_01791T0) or (PITG_12948T0) or (PITG_01349T0) or (PITG_03694T0) or (PITG_13007T0) or (PITG_22023T0 and PITG_02467T0) or (PITG_06587T0) or (PITG_04538T0) or (PITG_05496T0) or (PITG_06657T0) or (PITG_02177T0 and PITG_11607T0) or (PITG_13290T0 and PITG_13289T0 and PITG_14110T0) or (PITG_07843T0 and PITG_03694T0) or (PITG_01702T0) or (PITG_03522T0) | -
DNA topoisomerase (ATP-hydrolysing) | a double stranded DNA + ATP => a negatively supercoiled DNA + ADP + phosphate | cytosol | - | (PITG_02197T0) or (PITG_18634T0) or (PITG_00978T0) or (PITG_07874T0 and PITG_07823T0) or (PITG_01300T0) | -
DNA topoisomerase type I (single strand cut, ATP-independent) | a negatively supercoiled DNA => a relaxed DNA | cytosol | - | (PITG_02197T0) or (PITG_18634T0) or (PITG_01300T0 and PITG_07874T0 and PITG_07823T0) or (PITG_18624T0) or (PITG_00978T0) | -
TTL | ATP + detyrosinated α-tubulin + L-tyrosine => tyrosinated α-tubulin + ADP + phosphate + H+ | cytosol | - | (PITG_07948T0) or (PITG_05632T0) or (PITG_19158T0) | -
Asn-tRNAAsn:L-glutamine amido-ligase (ADP-forming) | L-glutamine + an L-aspartyl-[tRNAAsn] + ATP + H2O => H+ + L-glutamate + an L-asparaginyl-[tRNAAsn] + phosphate + ADP | cytosol | - | (PITG_07062T0) or (PITG_03915T0) or (PITG_13733T0) or (PITG_03671T0) or (PITG_13898T0) | -
L-asparaginyl-tRNAasn hydrolase | an L-asparaginyl-[tRNAAsn] + H2O => L-asparagine + tRNAAsn + H+ | cytosol | - | (PITG_02684T0) or (PITG_17170T0) | -
6.3.5.7-RXN | L-glutamine + an L-glutamyl-[tRNAGln] + ATP + H2O => L-glutamate + an L-glutaminyl-[tRNAGln] + phosphate + H+ + ADP | cytosol | - | (PITG_07062T0) or (PITG_03915T0) or (PITG_13733T0) or (PITG_03671T0) or (PITG_13898T0) | -
ATPase-coupled phosphate ion transmembrane transporter | ATP [cytosol] + phosphate [extracellular] + H2O [cytosol] => ADP [cytosol] + 2 phosphate [cytosol] + H+ [cytosol] | several | - | PITG_02200T0 | -
ABC-type vitamin B12 transporter | ATP [cytosol] + cob(I)alamin [extracellular] + H2O [cytosol] => phosphate [cytosol] + cob(I)alamin [cytosol] + H+ [cytosol] + ADP [cytosol] | several | - | PITG_19127T0 | -
N-acylpeptide hydrolase | an N-acylated peptide + H2O => an N-acylated amino acid + a peptide | cytosol | - | PITG_07354T0 | -
3-acylpyruvate acylhydrolase | a 3-acylpyruvate + H2O => a carboxylate + pyruvate + H+ | cytosol | - | (PITG_17471T0) or (PITG_21620T0) | -
ATP pyrophosphate-lyase (cyclizing) | ATP => cyclic-AMP + diphosphate | cytosol | - | (PITG_12236T0 and PITG_03974T0 and PITG_11816T0) or (PITG_10287T0) or (PITG_09926T0) or (PITG_12345T0) or (PITG_11752T0) or (PITG_13897T0) or (PITG_07943T0) | -
Adenosine 3',5'-phosphate 5'-nucleotidohydrolase | cyclic-AMP + H2O => H+ + AMP | cytosol | - | (PITG_18859T0) or (PITG_03830T0) or (PITG_00491T0) or (PITG_00496T0) or (PITG_17975T0) or (PITG_02204T0 and PITG_08933T0 and PITG_12950T0 and PITG_02768T0) or (PITG_17906T0 and PITG_00491T0) or (PITG_08702T0) or (PITG_00167T0) or (PITG_00845T0) | -
adenylylsulfatase | adenosine 5'-phosphosulfate + H2O => 2 H+ + sulfate + AMP | cytosol | - | (PITG_00288T0 and PITG_00291T0) or (PITG_00191T0) or (PITG_21011T0) or (PITG_11086T0) | -
ADP aminohydrolase | ADP + H2O + H+ <=> IDP + ammonium | cytosol | - | PITG_09273T0 | -
ACID-PHOSPHATASE-RXN | a phosphate monoester + H2O => an alcohol + phosphate | cytosol | - | (PITG_05604T0) or (PITG_00701T0) or (PITG_22651T0) or (PITG_18340T0) or (PITG_03501T0) or (PITG_18339T0) or (PITG_18083T0) or (PITG_08517T0) or (PITG_20849T0) or (PITG_11989T0) or (PITG_23205T0) or (PITG_03502T0) or (PITG_18367T0) or (PITG_22627T0) or (PITG_18078T0) or (PITG_08516T0) or (PITG_18334T0) or (PITG_18342T0) | -
L-2-Aminoadipate-6-semialdehyde:NAD+ 6-oxidoreductase | NAD+ + (S)-2-amino-6-oxohexanoate + H2O => 2 H+ + L-2-aminoadipate + NADH | cytosol | - | PITG_05462T0 | -
alpha-amino-acid esterase | H2O + an α amino acid ester => an alcohol + an α amino acid + H+ | cytosol | - | PITG_19916T0 | -
alpha-L-fucosidase | H2O + an α-L-fucoside => an alcohol + L-fucopyranose | cytosol | - | (PITG_16205T0 and PITG_16206T0) or (PITG_16177T0) | -
RXN-14813 | aldehydo-L-fucose <=> L-fucopyranose | cytosol | - | - | -
Acylamide amidohydrolase AmiE | a monocarboxylic acid amide + H2O => a monocarboxylate + ammonium | cytosol | - | (PITG_03646T0) or (PITG_19142T0) | -
Aliphatic-amine oxidase | an aliphatic amine + H2O + dioxygen => an aldehyde + ammonium + hydrogen peroxide | cytosol | - | (PITG_01064T0 and PITG_22200T0) or (PITG_14911T0) or (PITG_03055T0 and PITG_03731T0) or (PITG_06972T0) or (PITG_07545T0) or (PITG_01941T0) or (PITG_03730T0) | -
Acylase I | an N-acylated aliphatic-L-amino acid + H2O => an aliphatic L-amino acid + a carboxylate | cytosol | - | (PITG_00029T0 and PITG_02852T0 and PITG_00028T0) or (PITG_15248T0) or (PITG_15292T0) | -
N-substituted aminoacyl transfer RNA hydrolase | H2O + an N-modified aminoacyl-[tRNA] => an uncharged tRNA + an N-modified amino acid + H+ | cytosol | - | (PITG_02684T0) or (PITG_17170T0) | -
adenosine-diphosphatase | ATP + 2 H2O => AMP + 2 phosphate + 2 H+ | cytosol | - | (PITG_20792T0) or (PITG_13412T0) or (PITG_15571T0) | -
ADP:ATP adenylyltransferase | H+ + ATP + ADP <=> phosphate + P1,P4-bis(5'-adenosyl) tetraphosphate | cytosol | - | PITG_04885T0 | -
P1,P4-Bis(5'-nucleosyl)-tetraphosphate nucleotidebisphosphohydrolase | H2O + P1,P4-bis(5'-adenosyl) tetraphosphate => 2 H+ + 2 ADP | cytosol | - | PITG_01336T0 | -
ATP aminohydrolase | ATP + H2O + H+ <=> ammonium + ITP | cytosol | - | PITG_09273T0 | -
Inosine 5'-triphosphate pyrophosphohydrolase | ITP + H2O => IMP + diphosphate + H+ | cytosol | - | PITG_03601T0 | -
ampicillinase | H2O + a β-lactam => a substituted β-amino acid + H+ | cytosol | - | PITG_12478T0 | -
carboxypeptidase A | a carboxypeptidase A substrate + H2O => an L-amino acid + a peptide | cytosol | - | PITG_00756T0 | -
Octanoyl-CoA:L-carnitine O-octanoyltransferase | octanoyl-CoA + L-carnitine => O-octanoyl-L-carnitine + CoA | cytosol | - | (PITG_13753T0) or (PITG_00488T0) or (PITG_01418T0) | -
Palmitoyl-CoA:L-carnitine O-palmitoyltransferase | palmitoyl-CoA + L-carnitine <=> O-palmitoyl-L-carnitine + CoA | cytosol | - | (PITG_08017T0) or (PITG_05664T0) or (PITG_19234T0) | -
S-Adenosyl-L-methionine:carnosine N-methyltransferase | S-adenosyl-L-methionine + carnosine => H+ + S-adenosyl-L-homocysteine + anserine | cytosol | - | PITG_08675T0 | -
COMT I | S-adenosyl-L-methionine + a catechol => a guaiacol + S-adenosyl-L-homocysteine + H+ | cytosol | - | PITG_00799T0 and PITG_05067T0 and PITG_21846T0 and PITG_12312T0 and PITG_12311T0 and PITG_05385T0 and PITG_18508T0 and PITG_05386T0 and PITG_00750T0 and PITG_22432T0 | -
CDPglycerol phosphoglycerohydrolase | CDP-glycerol + H2O => 2 H+ + sn-glycerol 3-phosphate + CMP | cytosol | - | PITG_00701T0 | -
glycerol-3-phosphate dehydrogenase (ubiquinone-8) | sn-glycerol 3-phosphate + ubiquinone-8 => ubiquinol-8 + glycerone phosphate | cytosol | - | (PITG_04065T0) or (PITG_06719T0) | -
RXN-19916 | D-sedoheptulose 1-phosphate <=> glycerone phosphate + D-erythrose | cytosol | - | (PITG_07914T0) or (PITG_15138T0) or (PITG_02785T0 and PITG_02786T0) or (PITG_03643T0) or (PITG_18473T0 and PITG_01043T0) | -
RXN-21405 | menaquinone-9 + sn-glycerol 3-phosphate => menaquinol-9 + glycerone phosphate | cytosol | - | (PITG_04065T0) or (PITG_06719T0) | -
sn-glycerol 3-phosphate:ubiquinone oxidoreductase | ubiquinone-6 + sn-glycerol 3-phosphate => ubiquinol-6 + glycerone phosphate | cytosol | - | (PITG_06719T0) or (PITG_04065T0) | -
flavanone lyase (decyclizing) | a chalcone <=> a flavanone | cytosol | - | (PITG_00170T0) or (PITG_11232T0) | -
cholinesterase | an acylcholine + H2O => H+ + choline + a carboxylate | cytosol | - | (PITG_17003T0) or (PITG_20786T0) or (PITG_17004T0) | -
cinnamyl-alcohol:NADP+ oxidoreductase | NADP+ + cinnamyl alcohol <=> cinnamaldehyde + NADPH + H+ | cytosol | - | (PITG_21743T0 and PITG_08866T0 and PITG_08843T0 and PITG_08867T0 and PITG_00972T0 and PITG_08846T0 and PITG_08842T0 and PITG_21585T0 and PITG_02188T0 and PITG_08869T0 and PITG_17045T0 and PITG_10855T0 and PITG_08845T0 and PITG_11623T0 and PITG_21744T0 and PITG_17046T0 and PITG_08844T0 and PITG_17850T0 and PITG_08803T0) or (PITG_20764T0) | -
2',3'-cyclic-nucleotide 2'-phosphodiesterase | a ribonucleoside 2',3'-cyclic phosphate + H2O => a ribonucleoside 3'-phosphate + H+ | cytosol | - | PITG_00701T0 | -
3'-mononucleotidase | a ribonucleoside 3'-phosphate + H2O => a ribonucleoside + phosphate | cytosol | - | PITG_06011T0 | -
D-Cysteine sulfide-lyase (deaminating) | H2O + D-cysteine => hydrogen sulfide + ammonium + pyruvate | cytosol | - | (PITG_10990T0) or (PITG_21174T0 and PITG_03814T0) | -
2,4-dienoyl-CoA reductase (NADPH) | (2E,4Z)-deca-2,4-dienoyl-CoA + NADPH + H+ => (2E)-dec-2-enoyl-CoA + NADP+ | cytosol | - | (PITG_00703T0) or (PITG_15640T0) or (PITG_02276T0 and PITG_02275T0 and PITG_13341T0 and PITG_15640T0 and PITG_02274T0) | -
D-serine ammonia-lyase | D-serine => pyruvate + ammonium | cytosol | - | (PITG_06939T0) or (PITG_08581T0) | -
EGCase | an oligoglycosyl-(1→4)-β-D-glucosylceramide + H2O => an oligoglycosylglucose + a ceramide | cytosol | - | (PITG_01963T0) or (PITG_01960T0) or (PITG_01949T0) | -
SM synthase | a ceramide + a phosphatidylcholine <=> a sphingomyelin + a 1,2-diacyl-sn-glycerol | cytosol | - | (PITG_02644T0 and PITG_22450T0) or (PITG_02981T0) | -
neutral sphingomyelinase | a sphingomyelin + H2O => a ceramide + phosphocholine + H+ | cytosol | - | (PITG_17987T0) or (PITG_06556T0) or (PITG_14176T0) or (PITG_02683T0) or (PITG_00637T0) or (PITG_02693T0) or (PITG_10322T0) or (PITG_19248T0) | -
CDP-choline:N-acylsphingosine cholinephosphotransferase | a ceramide + CDP-choline => a sphingomyelin + CMP + H+ | cytosol | - | PITG_02981T0 | -
ATP:ceramide 1-phosphotransferase | a ceramide + ATP => a ceramide 1-phosphate + ADP + H+ | cytosol | - | (PITG_13666T0) or (PITG_01366T0) | -
inositol phosphoceramide synthase | a 1-phosphatidyl-1D-myo-inositol + a ceramide => a 1,2-diacyl-sn-glycerol + an inositol-phosphoceramide | cytosol | - | (PITG_02644T0 and PITG_22450T0) or (PITG_14919T0 and PITG_11778T0) | -
endopolyphosphatase | a polyphosphate + H2O <=> an oligophosphate | cytosol | - | (PITG_19405T0) or (PITG_15728T0) or (PITG_06308T0) or (PITG_05846T0) or (PITG_15679T0) or (PITG_06535T0) or (PITG_15732T0) | -
10-formyltetrahydrofolate:NADP+ oxidoreductase | an N10-formyltetrahydrofolate + H2O + NADP+ <=> a tetrahydrofolate + CO2 + NADPH + H+ | cytosol | - | PITG_00257T0 | -
(5-L-glutamyl)-peptide:amino-acid 5-glutamyltransferase | a 5-L-glutamyl-[peptide] + an amino acid => an α-(5-L-glutamyl)-amino acid + a peptide + 2 H+ | cytosol | - | PITG_00754T0 and PITG_00757T0 | -
alpha-D-Glucose 6-phosphate ketol-isomerase | α-D-glucose 6-phosphate <=> β-D-glucose 6-phosphate | cytosol | - | PITG_13296T0 and PITG_15093T0 and PITG_14717T0 and PITG_13305T0 and PITG_19484T0 and PITG_14720T0 and PITG_11528T0 and PITG_20953T0 | -
1D-myo-inositol-3-phosphate lyase (isomerizing) | β-D-glucose 6-phosphate => 1D-myo-inositol 3-monophosphate | cytosol | - | PITG_01700T0 | -
D-Glucosyl-N-acylsphingosine glucohydrolase | a β-D-glucosyl-N-acylsphingosine + H2O => a sphingosine ceramide + D-glucopyranose | cytosol | - | (PITG_08191T0 and PITG_17502T0 and PITG_17500T0 and PITG_17508T0 and PITG_17507T0 and PITG_04207T0 and PITG_04254T0 and PITG_19939T0 and PITG_09101T0 and PITG_17506T0 and PITG_17509T0 and PITG_04255T0 and PITG_17501T0) or (PITG_08000T0 and PITG_08002T0 and PITG_08001T0 and PITG_08004T0) or (PITG_08191T0 and PITG_17502T0 and PITG_08002T0 and PITG_17500T0 and PITG_17508T0 and PITG_08000T0 and PITG_17507T0 and PITG_04254T0 and PITG_19939T0 and PITG_04207T0 and PITG_09101T0 and PITG_17506T0 and PITG_17509T0 and PITG_04255T0 and PITG_17501T0 and PITG_08001T0 and PITG_08004T0) | -
RXN-16374 | a sphingosine ceramide + dioxygen + 2 a ferrocytochrome b5 + 2 H+ => a (4E,8E)-sphinga-4,8-dienine ceramide + 2 a ferricytochrome b5 + 2 H2O | cytosol | - | (PITG_13979T0) or (PITG_03890T0) | -
NADH 5alpha-reductase | NADH + 2 a ferricytochrome b5 => 2 a ferrocytochrome b5 + NAD+ + H+ | cytosol | - | (PITG_15873T0) or (PITG_13012T0) or (PITG_12228T0 and PITG_19023T0) or (PITG_12157T0) or (PITG_20074T0) or (PITG_00190T0) or (PITG_00190T0 and PITG_20074T0) or (PITG_10173T0 and PITG_10160T0) or (PITG_14155T0) or (PITG_22587T0) or (PITG_01619T0 and PITG_01616T0) or (PITG_22427T0 and PITG_07656T0) or (PITG_10175T0) | -
RXN-16065 | palmitoyl-CoA + dioxygen + 2 a ferrocytochrome b5 + 2 H+ => sapienoyl-CoA + 2 H2O + 2 a ferricytochrome b5 | cytosol | - | PITG_05127T0 | -
RXN-16378 | a Δ7-sterol + dioxygen + 2 a ferrocytochrome b5 + 2 H+ <=> a Δ5,7-sterol + 2 H2O + 2 a ferricytochrome b5 | cytosol | - | PITG_21426T0 | -
RXN-16375 | a phytoceramide + dioxygen + 2 a ferrocytochrome b5 + 2 H+ => an (8Z)-4-hydroxy-sphing-8-enine-ceramide + 2 a ferricytochrome b5 + 2 H2O | cytosol | - | PITG_04850T0 and PITG_21359T0 | -
RXN-16336 | S-adenosyl-L-methionine + a (4E,8E)-sphinga-4,8-dienine ceramide => a 9-methyl-(4E,8E)-sphinga-4,8-dienine ceramide + S-adenosyl-L-homocysteine + H+ | cytosol | - | PITG_02277T0 | -
glycerol-3-phosphatase | glycerol 1-phosphate + H2O => glycerol + phosphate | cytosol | - | (PITG_22651T0) or (PITG_23205T0) | -
Xanthosine-5'-phosphate:ammonia ligase (AMP-forming) | XMP + ammonia + ATP => GMP + AMP + diphosphate + H+ | cytosol | - | PITG_19993T0 and PITG_19656T0 | -
GDP phosphohydrolase | GDP + H2O => H+ + GMP + phosphate | cytosol | - | PITG_20792T0 | -
hexokinase | a D-hexose + ATP => D-hexose 6-phosphate + ADP + H+ | cytosol | - | (PITG_09540T0) or (PITG_03365T0) or (PITG_20465T0) or (PITG_06022T0 and PITG_06016T0 and PITG_21313T0 and PITG_06021T0 and PITG_06015T0 and PITG_06019T0) or (PITG_02500T0) | -
HOMOSERDEAM-RXN | L-homoserine => 2-oxobutanoate + ammonium | cytosol | - | (PITG_15057T0) or (PITG_13402T0) or (PITG_08445T0) or (PITG_13223T0) | -
dihydrolipoyllysine-residue (3-methylbutanoyl)transferase | 3-methylbutanoyl-CoA + an [apo BCAA dehydrogenase E2 protein] N6-dihydrolipoyl-L-lysine <=> a [apo BCAA dehydrogenase E2 protein] N6-S-[3-methylbutanoyl]dihydrolipoyl-L-lysine + CoA | cytosol | - | PITG_00453T0 | -
L-iditol:NAD+ 2-oxidoreductase | L-iditol + NAD+ <=> keto-L-sorbose + NADH + H+ | cytosol | - | (PITG_04983T0 and PITG_04121T0 and PITG_04989T0 and PITG_04985T0) or (PITG_04121T0 and PITG_08468T0 and PITG_04989T0 and PITG_04983T0 and PITG_04985T0) | -
mannose-1-phosphate guanylyltransferase (GDP) | GDP + α-D-mannose 1-phosphate + H+ => phosphate + GDP-α-D-mannose | cytosol | - | PITG_02903T0 | -
alpha-1,6-mannosyltransferase | GDP-α-D-mannose + Man9GlcNAc2-[protein] (isomer 9A1,2,3,4B1,3) => a [protein]-L-asparagine-[(mannosyl)10(N-acetylglucosaminyl)2] (isomer 8A1,2,3,4B1,2,4) + GDP + H+ | cytosol | - | (PITG_10838T0) or (PITG_00299T0) or (PITG_11398T0 and PITG_07124T0) | -
dihydrolipoyllysine-residue (2-methylbutanoyl)transferase | (2S)-2-methylbutanoyl-CoA + an [apo BCAA dehydrogenase E2 protein] N6-dihydrolipoyl-L-lysine <=> an [apo BCAA dehydrogenase E2 protein] N6-S-[2-methylbutanoyl]dihydrolipoyl-L-lysine + CoA | cytosol | - | PITG_00453T0 | -
3-methyl-2-oxobutanoate dehydrogenase [(S)-2-methylbutanoyl-transferring) | (3S)-3-methyl-2-oxopentanoate + a [BCAA dehydrogenase E2 protein] N6-lipoyl-L-lysine + H+ <=> an [apo BCAA dehydrogenase E2 protein] N6-S-[2-methylbutanoyl]dihydrolipoyl-L-lysine + CO2 | cytosol | - | (PITG_18541T0 and PITG_18540T0 and PITG_14353T0) or (PITG_11161T0) or (PITG_00451T0) | -
10-formyltetrahydrofolate:L-methionyl-tRNA N-formyltransferase | an N10-formyltetrahydrofolate + an L-methionyl-[initiator tRNAMet] => a tetrahydrofolate + an N-formyl-L-methionyl-[initiator tRNAmet] + H+ | cytosol | - | PITG_08205T0 | -
(S)-2-Methyl-3-oxopropanoyl-CoA carboxy-lyase | (S)-methylmalonyl-CoA + H+ => CO2 + propanoyl-CoA | cytosol | - | PITG_03865T0 | -
RXN-18367 | propanoyl-CoA + L-carnitine => O-propanoyl-L-carnitine + CoA | cytosol | - | (PITG_17907T0) or (PITG_10052T0) or (PITG_13753T0) | -
ATP:N-acetylmannosamine 6-phosphotransferase | an N-acyl-D-mannosamine + ATP <=> an N-acyl-α-D-mannosamine 6-phosphate + ADP + H+ | cytosol | - | PITG_03365T0 | -
CPR | an oxidized hemoprotein + NADPH + H+ => a reduced hemoprotein + NADP+ | cytosol | - | (PITG_14006T0) or (PITG_10173T0 and PITG_10160T0) or (PITG_14155T0) or (PITG_00190T0 and PITG_20074T0) or (PITG_06954T0 and PITG_20722T0) or (PITG_01543T0) or (PITG_20074T0) or (PITG_00190T0) or (PITG_02899T0) or (PITG_10175T0) or (PITG_20073T0) or (PITG_02902T0) or (PITG_02901T0) or (PITG_20723T0) or (PITG_19263T0) | -